One subsystem of 2702.331 (emmamglass/Gardnerella_Pangenome), a genome-scale metabolic model of Gardnerella vaginalis: 9 reactions and 7 genes.
The model file names no subsystems; reactions are grouped by the subsystem or pathway that their identifiers have in BiGG, VMH, KEGG or MetaCyc, so a group may be only a fragment of its pathway.
Identifiers like gvg:HMPREF0421_21108 are KEGG genes, often of other species, which seem to stand in for this genome's matching genes.

reaction | equation | compartment | EC | gene rule | PMID
Hydroxymethylglutaryl-Coa Reductase | Mevalonic acid + 2 NAD + CoA <-> HMG-CoA + 2 NADH + 2 H+ | cytosol | 1.1.1.88 | gvg:HMPREF0421_21108 | -
(E)-4-hydroxy-3-methylbut-2-en-1-yl diphosphate reductase | 1-Hydroxy-2-methyl-2-butenyl 4-diphosphate + NADH + H+ -> DMAPP + H2O + NAD | cytosol | 1.17.1.2 | tfr:BR63_04245 | -
Isopentenylpyrophosphate Isomerase | Isopentenyldiphosphate <-> DMAPP | cytosol | 5.3.3.2 | gvg:HMPREF0421_21151 or piv:NCTC13079_01562 | -
(2E,6E)-farnesyl diphosphate synthetase | Isopentenyldiphosphate + DMAPP -> PPi + H+ + Geranyldiphosphate | cytosol | 2.5.1.1 | gvg:HMPREF0421_20604 | -
(2E,6E)-farnesyl diphosphate synthase | Geranyldiphosphate + Isopentenyldiphosphate -> Farnesyldiphosphate + PPi + H+ | cytosol | 2.5.1.10 | gvg:HMPREF0421_20604 | -
Trans,Trans-Farnesyl-Diphosphate:Isopentenyl-Diphosphate Farnesyltranstransferase | Isopentenyldiphosphate + Farnesyldiphosphate -> Geranylgeranyl diphosphate + PPi + H+ | cytosol | 2.5.1.29 | gvg:HMPREF0421_20604 | -
(E)-4-hydroxy-3-methylbut-2-en-1-yl diphosphate reductase | NADPH + H+ + 1-Hydroxy-2-methyl-2-butenyl 4-diphosphate -> Isopentenyldiphosphate + H2O + NADP | cytosol | 1.17.1.2 | tfr:BR63_04245 | -
Di-Trans,Poly-Cis-Decaprenyl-Diphosphate:Isopentenyl-Diphosphate | trans,trans,cis-Geranylgeranyl diphosphate + 7 Isopentenyldiphosphate -> 7 PPi + 7 H+ + Bactoprenyl diphosphate | cytosol | 2.5.1.31 | gvg:HMPREF0421_20508 | -
Atp:(R)-5-Diphosphomevalonate Carboxy-Lyase (Adding Atp; Isopentenyl-Diphosphate-Forming) | 5-diphosphomevalonate + ATP -> Isopentenyldiphosphate + ADP + Phosphate + CO2 | cytosol | 4.1.1.33 | gvh:HMPREF9231_0384 | -

Genes: gvg:HMPREF0421_21108, tfr:BR63_04245, gvg:HMPREF0421_21151, piv:NCTC13079_01562, gvg:HMPREF0421_20508, gvh:HMPREF9231_0384, gvg:HMPREF0421_20604

Subsystem: Terpenoid backbone biosynthesis